trans-4-hydroxy-L-proline degradation II in Rhodopirellula europaea 6C
Subsystem of Rhodopirellula_europaea_6C_1 (AuReMe/HoloInteract), a genome-scale metabolic model of Rhodopirellula europaea 6C. It holds 3 reactions and 4 genes.
The model file names no subsystems; reactions are grouped by the subsystem or pathway that their identifiers have in BiGG, VMH, KEGG or MetaCyc, so a group may be only a fragment of its pathway.

reaction | equation | compartment | EC | gene rule | PMID
trans-4-Hydroxy-L-proline 2-epimerase | trans-4-hydroxy-L-proline ⇌ (4R)-4-hydroxy-D-proline | cytosol | - | BSI__Clin_U_DA1__k141_22213_33 | -
1-Pyrroline-4-hydroxy-2-carboxylate aminohydrolase (decyclizing) | H+ + H2O + 1-pyrroline-4-hydroxy-2-carboxylate ⇌ ammonium + 2,5-dioxopentanoate | cytosol | - | (BSI__Clin_U_DA1__k141_9548_50) or (BSI__Clin_U_DA1__k141_133205_250) | -
2,5-dioxopentanoate:NADP+ 5-oxidoreductase | 2,5-dioxopentanoate + H2O + NADP+ ⇌ 2-oxoglutarate + NADPH + 2 H+ | cytosol | - | BSI__Clin_U_DA1__k141_166343_38 | -

Genes: BSI__Clin_U_DA1__k141_22213_33, BSI__Clin_U_DA1__k141_9548_50, BSI__Clin_U_DA1__k141_133205_250, BSI__Clin_U_DA1__k141_166343_38